One subsystem of Bordetella_SEED_model (Devlin-Moyer/macaw), a genome-scale metabolic model of an organism or community that the file does not name: 17 reactions and 20 genes.
The model file names no subsystems; reactions are grouped by the subsystem or pathway that their identifiers have in BiGG, VMH, KEGG or MetaCyc, so a group may be only a fragment of its pathway.

1. ATP:shikimate 3-phosphotransferase, EC 2.7.1.71
   ATP + Shikimate ⇌ ADP + H+ + 3-phosphoshikimate  (cytosol_0)
   Genes: BP3656

2. Shikimate NADP plus 3 oxidoreductase, EC 1.1.1.25, 1.1.1.282
   NADP + Shikimate ⇌ NADPH + H+ + 3-Dehydroshikimate  (cytosol_0)
   Genes: BP3004

3. 5 O 1 Carboxyvinyl 3 phosphoshikimate phosphate lyase chorismate forming, EC 4.2.3.5
   5-O--1-Carboxyvinyl-3-phosphoshikimate → Phosphate + Chorismate  (cytosol_0)
   Genes: BP1462

4. Chorismate pyruvate-lyase (amino-accepting), EC 4.1.3.27
   L-Glutamine + Chorismate → Pyruvate + L-Glutamate + H+ + Anthranilate  (cytosol_0)
   Genes: BP3263 and BP3264

5. N 5 Phospho D ribosylanthranilate pyrophosphate phosphoribosyl transferase, EC 2.4.2.18
   Anthranilate + PRPP → PPi + H+ + N-5-phosphoribosyl-anthranilate  (cytosol_0)
   Genes: BP3262

6. N-(5-Phospho-beta-D-ribosyl)anthranilate ketol-isomerase, EC 5.3.1.24
   N-5-phosphoribosyl-anthranilate ⇌ 1-(2-carboxyphenylamino)-1-deoxyribulose 5-phosphate  (cytosol_0)
   Genes: BP1490

7. 1 2 Carboxyphenylamino 1 deoxy D ribulose 5 phosphate carboxy lyasecyclizing, EC 4.1.1.48
   H+ + 1-(2-carboxyphenylamino)-1-deoxyribulose 5-phosphate → H2O + CO2 + Indoleglycerol phosphate  (cytosol_0)
   Genes: BP3261

8. 1S 2R 1 C indol 3 ylglycerol 3 phosphate D glyceraldehyde 3 phosphate lyase, EC 4.1.2.8, 4.2.1.20
   Indoleglycerol phosphate ⇌ Glyceraldehyde3-phosphate + indol  (cytosol_0)
   Genes: (BP3590 and BP3589) or BP3648

9. L serine hydro lyase adding indole L tryptophan forming, EC 4.2.1.122, 4.2.1.20
   L-Serine + indol → H2O + L-Tryptophan  (cytosol_0)
   Genes: (BP3589 and BP3590) or BP3648

10. chorismate pyruvate lyase amino accepting anthranilate forming, EC 4.1.3.27
   NH3 + Chorismate → H2O + Pyruvate + H+ + Anthranilate  (cytosol_0)
   Genes: BP3263 and BP3264

11. L arogenate 2 oxoglutarate aminotransferase, EC 2.6.1.57, 2.6.1.78
   Oxaloacetate + Pretyrosine ⇌ L-Aspartate + Prephenate  (cytosol_0)
   Genes: BP1795 or BP2194 or BP0539

12. Prephenate:NAD+ oxidoreductase(decarboxylating), EC 1.3.1.12
   NAD + Prephenate → NADH + CO2 + p-hydroxyphenylpyruvate  (cytosol_0)
   Genes: BP0947

13. Prephenate:NADP+ oxidoreductase(decarboxylating), EC 1.3.1.13
   NADP + Prephenate → NADPH + CO2 + p-hydroxyphenylpyruvate  (cytosol_0)
   Genes: BP0947

14. prephenate hydro lyase decarboxylating phenylpyruvate forming, EC 4.2.1.51, 4.2.1.91
   H+ + Prephenate → H2O + CO2 + Phenylpyruvate  (cytosol_0)
   Genes: BP0946 or BP2318

15. Phosphoenolpyruvate D erythrose 4 phosphate C 1 carboxyvinyltransferase phosphate hydrolysing 2 carboxy 2 oxoethyl forming, EC 2.5.1.54, 4.1.2.15
   H2O + Phosphoenolpyruvate + D-Erythrose4-phosphate → Phosphate + DAHP  (cytosol_0)
   Genes: unknown gene and BP2908 and unknown gene

16. 2 Dehydro 3 deoxy D arabino heptonate 7 phosphate phosphate lyase cyclyzing, EC 4.2.3.4
   DAHP → Phosphate + 5-Dehydroquinate  (cytosol_0)
   Genes: BP3657

17. 3-Dehydroquinate hydro-lyase, EC 4.2.1.10
   5-Dehydroquinate → H2O + 3-Dehydroshikimate  (cytosol_0)
   Genes: BP2998

Genes: BP3590, BP3589, BP3648, BP3656, BP0947, BP3657, BP3263, BP3264, BP3004, BP0946, BP2318, BP1462, BP1795, BP2194, BP0539, BP1490, BP3262, BP2998, BP2908, BP3261

Subsystem: Phenylalanine, tyrosine and tryptophan biosynthesis